allComparisonData (diCenzo-GC/Tn-Core): Purine metabolism
Organism: an organism or community that the file does not name
21 reactions and 23 genes.
The model file names no subsystems; reactions are grouped by the subsystem or pathway that their identifiers have in BiGG, VMH, KEGG or MetaCyc, so a group may be only a fragment of its pathway.

reaction | equation | compartment | EC | gene rule | PMID
rxn00790: Amidophosphoribosyltransferase | H2O + L-Glutamine + PRPP => PPi + L-Glutamate + 5-Phosphoribosylamine | cytosol | 2.4.2.14 | smc00554 | -
rxn02895: Phosphoribosylamine--glycine ligase | ATP + Glycine + 5-Phosphoribosylamine => ADP + Phosphate + H+ + GAR | cytosol | 6.3.4.13 | smc00993 | -
rxn03004: Phosphoribosylglycinamide formyltransferase | 10-Formyltetrahydrofolate + GAR <=> H+ + Tetrahydrofolate + N-Formyl-GAR | cytosol | 2.1.2.2 | smc00614 or (sma2141 and unknown gene) | -
rxn03137: Phosphoribosylaminoimidazolecarboxamide formyltransferase | 10-Formyltetrahydrofolate + AICAR <=> Tetrahydrofolate + FAICAR | cytosol | 2.1.2.3 | smc04088 | -
rxn00832: IMP cyclohydrolase | H2O + IMP <=> FAICAR | cytosol | 2.1.2.3, 3.5.4.10 | smc04088 | -
rxn03084: Phosphoribosylformylglycineamide synthase | H2O + ATP + L-Glutamine + N-Formyl-GAR => ADP + Phosphate + L-Glutamate + H+ + 5'-Phosphoribosylformylglycinamidine | cytosol | 6.3.5.3 | smc00494 and smc00488 and smc00493 | -
rxn02937: 2-(Formamido)-N1-(5-phosphoribosyl)acetamidine cyclo-ligase | ATP + 5'-Phosphoribosylformylglycinamidine <=> ADP + Phosphate + H+ + AIR | cytosol | 6.3.3.1 | smc00615 | -
rxn03147: Phosphoribosylaminoimidazolesuccinocarboxamide synthase | ATP + L-Aspartate + 5'-Phosphoribosyl-4-carboxy-5-aminoimidazole => ADP + Phosphate + 2 H+ + SAICAR | cytosol | 6.3.2.6 | smc00495 | -
rxn03136: 1-(5'-Phosphoribosyl)-5-amino-4-(N-succinocarboxamide)-imidazole AMP-lyase | SAICAR <=> Fumarate + AICAR | cytosol | 4.3.2.2 | smc00508 | -
rxn00800: Adenylosuccinate lyase | Adenylosuccinate <=> AMP + Fumarate | cytosol | 4.3.2.2 | smc00508 | -
rxn00237: Nucleoside disphosphate kinase: GDP | ATP + GDP <=> ADP + GTP | cytosol | 2.7.4.6 | smc00595 | -
rxn05233: Ribonucleotide reductase: GDP | GDP + trdrd => H2O + dGDP + trdox | cytosol | 1.17.4.1 | smc01237 | -
rxn01353: Nucleoside disphosphate kinase: dGDP | ATP + dGDP <=> ADP + dGTP | cytosol | 2.7.4.6 | smc00595 | -
rxn05231: Ribonucleotide reductase: ADP | ADP + trdrd => H2O + dADP + trdox | cytosol | 1.17.4.1 | smc01237 | -
rxn00839: Nucleoside disphosphate kinase: dADP | ATP + dADP <=> ADP + dATP | cytosol | 2.7.4.6 | smc00595 | -
rxn01138: Adenosine:orthophosphate ribosyltransferase | Phosphate + H+ + Adenosine <=> Adenine + Ribose 1-phosphate | cytosol | 2.4.2.1 | smc00850 or smc04123 | -
rxn00926: Adenine aminohydrolase | H2O + H+ + Adenine => NH3 + HYXN | cytosol | 3.5.4.2 | sma1718 or smc01533 or smb21278 or sma1715 | -
rxn00836: IMP:pyrophosphate phosphoribosyltransferase | PRPP + HYXN => PPi + IMP | cytosol | 2.4.2.8 | smc00719 | -
rxn00834: IMP dehydrogenase | H2O + NAD + IMP <=> NADH + H+ + XMP | cytosol | 1.1.1.205 | smc00815 | -
rxn00917: GMP synthase | H2O + ATP + L-Glutamine + XMP => PPi + AMP + L-Glutamate + H+ + GMP | cytosol | 6.3.5.2 | smc00394 | -
rxn00838: Adenylosuccinate synthetase | GTP + L-Aspartate + IMP => Phosphate + GDP + 2 H+ + Adenylosuccinate | cytosol | 6.3.4.4 | smc00643 | -

Genes: smc00554, smc00993, smc00614, sma2141, smc00494, smc00488, smc00493, smc00615, smc00495, smc00508, smc04088, smc00815, smc00394, smc00595, smc01237, smc00643, smc00850, smc04123, sma1718, smc01533, smb21278, sma1715, smc00719